A KEGG organism pathway
Organism: Staphylococcus aureus subsp. aureus ST398 (MRSA) (Prokaryotes > Bacteria > Bacilli > Staphylococcus)
Derived from the reference map by orthology, which does not show that the pathway is active here.

Reaction sequence 1:
1) alpha-D-Glucose => alpha-D-Glucose 6-phosphate. ATP + alpha-D-Glucose <=> ADP + alpha-D-Glucose 6-phosphate (R01786, EC 2.7.1.2). Catalysed by glucokinase: SAPIG1612.
2) alpha-D-Glucose 6-phosphate <=> D-Fructose 6-phosphate (R13199, EC 5.3.1.9). Catalysed by glucose-6-phosphate isomerase: pgi (SAPIG0945).
3) D-Fructose 6-phosphate => D-Fructose 1,6-bisphosphate. ATP + D-Fructose 6-phosphate <=> ADP + D-Fructose 1,6-bisphosphate (R00756, EC 2.7.1.11). Catalysed by 6-phosphofructokinase 1: pfkA (SAPIG1752).
4) D-Fructose 1,6-bisphosphate <=> Glycerone phosphate + D-Glyceraldehyde 3-phosphate (R01068, EC 4.1.2.13). Catalysed by fructose-bisphosphate aldolase, class I: SAPIG2654; fructose-bisphosphate aldolase, class II: fba (SAPIG2167).
5) Glycerone phosphate <=> D-Glyceraldehyde 3-phosphate. D-Glyceraldehyde 3-phosphate <=> Glycerone phosphate (R01015, EC 5.3.1.1). Catalysed by triosephosphate isomerase (TIM): tpiA (SAPIG0853).
6) D-Glyceraldehyde 3-phosphate <=> 3-Phospho-D-glyceroyl phosphate. D-Glyceraldehyde 3-phosphate + Orthophosphate + NAD+ <=> 3-Phospho-D-glyceroyl phosphate + NADH + H+ (R01061, EC 1.2.1.12, 1.2.1.59). Catalysed by glyceraldehyde 3-phosphate dehydrogenase (phosphorylating): gap (SAPIG0851); glyceraldehyde-3-phosphate dehydrogenase (NAD(P)+) (phosphorylating): gap (SAPIG1741). Alternatively: D-Glyceraldehyde 3-phosphate + Orthophosphate + NADP+ <=> 3-Phospho-D-glyceroyl phosphate + NADPH + H+ (R01063, EC 1.2.1.59). Catalysed by glyceraldehyde-3-phosphate dehydrogenase (NAD(P)+) (phosphorylating): gap.
7) 3-Phospho-D-glyceroyl phosphate <=> 3-Phospho-D-glycerate. ATP + 3-Phospho-D-glycerate <=> ADP + 3-Phospho-D-glyceroyl phosphate (R01512, EC 2.7.2.3). Catalysed by phosphoglycerate kinase: pgk (SAPIG0852).
8) 3-Phospho-D-glycerate <=> 2-Phospho-D-glycerate. 2-Phospho-D-glycerate <=> 3-Phospho-D-glycerate (R01518, EC 5.4.2.11, 5.4.2.12). Catalysed by 2,3-bisphosphoglycerate-dependent phosphoglycerate mutase: SAPIG0453, SAPIG2467; 2,3-bisphosphoglycerate-independent phosphoglycerate mutase: gpmI (SAPIG0854).
9) 2-Phospho-D-glycerate <=> Phosphoenolpyruvate. 2-Phospho-D-glycerate <=> Phosphoenolpyruvate + H2O (R00658, EC 4.2.1.11). Catalysed by enolase 1/2/3: eno (SAPIG0855).
10) Phosphoenolpyruvate => Pyruvate. ATP + Pyruvate <=> ADP + Phosphoenolpyruvate (R00200, EC 2.7.1.40). Catalysed by pyruvate kinase: pyk (SAPIG1751).

Reaction sequence 2:
1) Oxaloacetate => Phosphoenolpyruvate. ATP + Oxaloacetate <=> ADP + Phosphoenolpyruvate + CO2 (R00341, EC 4.1.1.49). Catalysed by phosphoenolpyruvate carboxykinase (ATP): pckA (SAPIG1839).
2) Phosphoenolpyruvate <=> 2-Phospho-D-glycerate. Reaction R00658 (eno), as in step 9 of reaction sequence 1.
3) 2-Phospho-D-glycerate <=> 3-Phospho-D-glycerate. Reaction R01518 (SAPIG0453, SAPIG2467, gpmI), as in step 8 of reaction sequence 1.
4) 3-Phospho-D-glycerate <=> 3-Phospho-D-glyceroyl phosphate. Reaction R01512 (pgk), as in step 7 of reaction sequence 1.
5) 3-Phospho-D-glyceroyl phosphate <=> D-Glyceraldehyde 3-phosphate. Reaction R01061 (gap), as in step 6 of reaction sequence 1. Alternatively: Reaction R01063 (gap), as in step 6 of reaction sequence 1.
6) D-Glyceraldehyde 3-phosphate <=> Glycerone phosphate. Reaction R01015 (tpiA), as in step 5 of reaction sequence 1.
7) Glycerone phosphate + D-Glyceraldehyde 3-phosphate <=> D-Fructose 1,6-bisphosphate. Reaction R01068 (SAPIG2654, fba), as in step 4 of reaction sequence 1.
8) D-Fructose 1,6-bisphosphate => D-Fructose 6-phosphate. D-Fructose 1,6-bisphosphate + H2O <=> D-Fructose 6-phosphate + Orthophosphate (R00762, EC 3.1.3.11). Catalysed by fructose-1,6-bisphosphatase III: fbp (SAPIG2568).

Reaction sequence 3:
1) Pyruvate + Thiamin diphosphate => 2-(alpha-Hydroxyethyl)thiamine diphosphate. Pyruvate + Thiamin diphosphate <=> 2-(alpha-Hydroxyethyl)thiamine diphosphate + CO2 (R00014, EC 1.2.4.1). Catalysed by pyruvate dehydrogenase E1 component subunit alpha: pdhA (SAPIG1090); pyruvate dehydrogenase E1 component subunit beta: SAPIG1091.
2) 2-(alpha-Hydroxyethyl)thiamine diphosphate + Enzyme N6-(lipoyl)lysine <=> [Dihydrolipoyllysine-residue acetyltransferase] S-acetyldihydrolipoyllysine + Thiamin diphosphate (R03270, EC 1.2.4.1). Catalysed by pyruvate dehydrogenase E1 component subunit alpha: pdhA; pyruvate dehydrogenase E1 component subunit beta: SAPIG1091.
3) [Dihydrolipoyllysine-residue acetyltransferase] S-acetyldihydrolipoyllysine <=> Acetyl-CoA + Enzyme N6-(dihydrolipoyl)lysine. Acetyl-CoA + Enzyme N6-(dihydrolipoyl)lysine <=> CoA + [Dihydrolipoyllysine-residue acetyltransferase] S-acetyldihydrolipoyllysine (R02569, EC 2.3.1.12). Catalysed by pyruvate dehydrogenase E2 component (dihydrolipoyllysine-residue acetyltransferase): SAPIG1092.
Alternative to steps 1-3: Pyruvate => Acetyl-CoA. Pyruvate + CoA + NAD+ <=> Acetyl-CoA + CO2 + NADH + H+ (R00209, EC 1.2.1.104). Catalysed by pyruvate dehydrogenase E1 component subunit alpha: pdhA; pyruvate dehydrogenase E1 component subunit beta: SAPIG1091; dihydrolipoyl dehydrogenase: lpdA (SAPIG1093), lpdA (SAPIG1584); pyruvate dehydrogenase E2 component (dihydrolipoyllysine-residue acetyltransferase): SAPIG1092. Alternatively: 2 Reduced ferredoxin + Acetyl-CoA + CO2 + 2 H+ <=> 2 Oxidized ferredoxin + Pyruvate + CoA (R01196, EC 1.2.7.11). Catalysed by 2-oxoglutarate/2-oxoacid ferredoxin oxidoreductase subunit alpha: SAPIG1291; 2-oxoglutarate/2-oxoacid ferredoxin oxidoreductase subunit beta: SAPIG1292.
4) Enzyme N6-(dihydrolipoyl)lysine <=> Enzyme N6-(lipoyl)lysine. Enzyme N6-(dihydrolipoyl)lysine + NAD+ <=> Enzyme N6-(lipoyl)lysine + NADH + H+ (R07618, EC 1.8.1.4). Catalysed by dihydrolipoyl dehydrogenase: lpdA.

Further reactions:
alpha-D-Glucose <=> beta-D-Glucose (R01602, EC 5.1.3.3). Catalysed by aldose 1-epimerase: SAPIG2391.
beta-D-Glucose => beta-D-Glucose 6-phosphate. ATP + beta-D-Glucose <=> ADP + beta-D-Glucose 6-phosphate (R01600, EC 2.7.1.2). Catalysed by glucokinase: SAPIG1612.
alpha-D-Glucose 6-phosphate <=> beta-D-Glucose 6-phosphate (R02739, EC 5.3.1.9). Catalysed by glucose-6-phosphate isomerase: pgi.
alpha-D-Glucose 6-phosphate <=> beta-D-Fructose 6-phosphate (R02740, EC 5.3.1.9). Catalysed by glucose-6-phosphate isomerase: pgi.
Acetate => Acetyl-CoA. ATP + Acetate + CoA <=> AMP + Diphosphate + Acetyl-CoA (R00235, EC 6.2.1.1). Catalysed by acetyl-CoA synthetase: SAPIG1785, SAPIG2656.
Acetaldehyde <=> Acetate. Acetaldehyde + NAD+ + H2O <=> Acetate + NADH + H+ (R00710, EC 1.2.1.3). Catalysed by aldehyde dehydrogenase (NAD+): SAPIG0181, SAPIG2164.
(S)-Lactate <=> Pyruvate. (S)-Lactate + NAD+ <=> Pyruvate + NADH + H+ (R00703, EC 1.1.1.27). Catalysed by L-lactate dehydrogenase: SAPIG0252, SAPIG2650.
Ethanol <=> Acetaldehyde. Ethanol + NAD+ <=> Acetaldehyde + NADH + H+ (R00754, EC 1.1.1.1). Catalysed by acetaldehyde dehydrogenase / alcohol dehydrogenase: SAPIG0162; alcohol dehydrogenase, propanol-preferring: SAPIG0686.
D-Glucose 1-phosphate <=> alpha-D-Glucose 6-phosphate (R00959, EC 5.4.2.2). Catalysed by phosphoglucomutase: SAPIG2547.
D-Glucose => alpha-D-Glucose 6-phosphate. Protein N(pi)-phospho-L-histidine + D-Glucose <=> Protein histidine + alpha-D-Glucose 6-phosphate (R02738, EC 2.7.1.199). Catalysed by sugar PTS system EIIA component: SAPIG1423; maltose/glucose PTS system EIICB component: SAPIG0254; glucose PTS system EIICBA or EIICB component: ptsG (SAPIG0207), ptsG (SAPIG2588).
Salicin => Salicin 6-phosphate. Protein N(pi)-phospho-L-histidine + Salicin <=> Protein histidine + Salicin 6-phosphate (R04394, EC 2.7.1.-). Catalysed by sugar PTS system EIIA component: SAPIG1423.
Salicin 6-phosphate => beta-D-Glucose 6-phosphate. Salicin 6-phosphate + H2O <=> Salicyl alcohol + beta-D-Glucose 6-phosphate (R05134, EC 3.2.1.86). Catalysed by 6-phospho-beta-glucosidase: SAPIG0280.
Arbutin => Arbutin 6-phosphate. Protein N(pi)-phospho-L-histidine + Arbutin <=> Protein histidine + Arbutin 6-phosphate (R05132, EC 2.7.1.-). Catalysed by sugar PTS system EIIA component: SAPIG1423.
Arbutin 6-phosphate => beta-D-Glucose 6-phosphate. Arbutin 6-phosphate + H2O <=> Hydroquinone + beta-D-Glucose 6-phosphate (R05133, EC 3.2.1.86). Catalysed by 6-phospho-beta-glucosidase: SAPIG0280.

The pathway described above: Glycolysis / Gluconeogenesis - Staphylococcus aureus subsp. aureus ST398 (MRSA)
KEGG pathway sug00010
Class: Metabolism > Carbohydrate metabolism

Modules complete in this genome:
Glycolysis, core module involving three-carbon compounds (M00002)
Gluconeogenesis, oxaloacetate => fructose-6P (M00003)
Glycolysis (Embden-Meyerhof pathway), glucose => pyruvate (M00001)
Pyruvate oxidation, pyruvate => acetyl-CoA (M00307)
